Cardiolipin Biosynthesis CL(i-13:0/17:0/19:0/i-22:0) (SMP0302905)

Organism: Mus musculus
Category: Metabolite Pathway / Metabolic

Summary
Cardiolipin (CL) is an important component of the inner mitochondrial membrane where it constitutes about 20% of the total lipid composition. It is essential for the optimal function of numerous enzymes that are involved in mitochondrial energy metabolism (Wikipedia). Cardiolipin biosynthesis occurs mainly in the mitochondria, but there also exists an alternative synthesis route for CDP-diacylglycerol that takes place in the endoplasmic reticulum. This second route may supplement this pathway. All membrane-localized enzymes are coloured dark green in the image. First, dihydroxyacetone phosphate (or glycerone phosphate) from glycolysis is used by the cytosolic enzyme glycerol-3-phosphate dehydrogenase [NAD(+)] to synthesize sn-glycerol 3-phosphate. Second, the mitochondrial outer membrane enzyme glycerol-3-phosphate acyltransferase esterifies an acyl-group to the sn-1 position of sn-glycerol 3-phosphate to form 1-acyl-sn-glycerol 3-phosphate (lysophosphatidic acid or LPA). Third, the enzyme 1-acyl-sn-glycerol-3-phosphate acyltransferase converts LPA into phosphatidic acid (PA or 1,2-diacyl-sn-glycerol 3-phosphate) by esterifying an acyl-group to the sn-2 position of the glycerol backbone. PA is then transferred to the inner mitochondrial membrane to continue cardiolipin synthesis. Fourth, magnesium-dependent phosphatidate cytidylyltransferase catalyzes the conversion of PA into CDP-diacylglycerol. Fifth, CDP-diacylglycerol--glycerol-3-phosphate 3-phosphatidyltransferase synthesizes phosphatidylglycerophosphate (PGP). Sixth, phosphatidylglycerophosphatase and protein-tyrosine phosphatase dephosphorylates PGP to form phosphatidylglycerol (PG). Last, cardiolipin synthase catalyzes the synthesis of cardiolipin by transferring a phosphatidyl group from a second CDP-diacylglycerol to PG. It requires a divalent metal cation cofactor.

References
PMID 3027100, PMID 3755721, PMID 3015943, PMID 1721057, PMID 16682971, PMID 16141072